# Carotenoid biosynthesis - Leptolyngbya sp. 15MV
KEGG pathway lepv00906
Organism: Leptolyngbya sp. 15MV (Prokaryotes > Bacteria > Cyanobacteriota > Leptolyngbya)
Projected from a reference pathway through KEGG orthologs, so not all of it need apply to this organism.
Only part of this genome's gene assignments is listed here.
Class: Metabolism > Metabolism of terpenoids and polyketides

Reactions
- 15-cis-Phytoene => all-trans-Phytofluene. 15-cis-Phytoene + Acceptor <=> all-trans-Phytofluene + Reduced acceptor (R09692, EC 1.3.99.28, 1.3.99.29, 1.3.99.31). Catalysed by phytoene desaturase: crtI (J4558_04920), crtI (J4558_19500).
- all-trans-Phytofluene => all-trans-zeta-Carotene. all-trans-Phytofluene + Acceptor <=> all-trans-zeta-Carotene + Reduced acceptor (R04787, EC 1.3.99.28, 1.3.99.29, 1.3.99.31). Catalysed by phytoene desaturase: crtI.
- all-trans-zeta-Carotene => all-trans-Neurosporene. all-trans-zeta-Carotene + Reduced acceptor + Oxygen <=> all-trans-Neurosporene + 2 H2O + Acceptor (R04798, EC 1.3.99.26, 1.3.99.28, 1.3.99.31). Catalysed by phytoene desaturase: crtI.
- all-trans-Neurosporene => Lycopene. all-trans-Neurosporene + Reduced acceptor + Oxygen <=> Lycopene + Acceptor + 2 H2O (R04800, EC 1.3.99.26, 1.3.99.31). Catalysed by phytoene desaturase: crtI.
- Lycopene => 1-Hydroxy-1,2-dihydrolycopene. Lycopene + H2O <=> 1-Hydroxy-1,2-dihydrolycopene (R07519, EC 4.2.1.131). Catalysed by carotenoid 1,2-hydratase: J4558_14785.
- Anhydrorhodovibrin => Rhodovibrin. Anhydrorhodovibrin + H2O <=> Rhodovibrin (R07522, EC 4.2.1.131). Catalysed by carotenoid 1,2-hydratase: J4558_14785.
- gamma-Carotene => 1'-Hydroxy-gamma-carotene. gamma-Carotene + H2O <=> 1'-Hydroxy-gamma-carotene (R07516, EC 4.2.1.131). Catalysed by carotenoid 1,2-hydratase: J4558_14785.
- all-trans-Neurosporene => Chloroxanthin. all-trans-Neurosporene + H2O <=> Chloroxanthin (R07532, EC 4.2.1.131). Catalysed by carotenoid 1,2-hydratase: J4558_14785.
- Spheroidene => Hydroxyspheroidene. Spheroidene + H2O <=> Hydroxyspheroidene (R07536, EC 4.2.1.131). Catalysed by carotenoid 1,2-hydratase: J4558_14785.
- Spheroidenone => Hydroxyspheroidenone. Spheroidenone + H2O <=> Hydroxyspheroidenone (R07539, EC 4.2.1.131). Catalysed by carotenoid 1,2-hydratase: J4558_14785.
- 3,4-Dihydroanhydrorhodovibrin => 3',4'-Dihydrorhodovibrin. 3,4-Dihydroanhydrorhodovibrin + H2O <=> 3',4'-Dihydrorhodovibrin (R07528, EC 4.2.1.131). Catalysed by carotenoid 1,2-hydratase: J4558_14785.
- Chlorobactene => Hydroxychlorobactene. Chlorobactene + H2O <=> Hydroxychlorobactene (R07543, EC 4.2.1.131). Catalysed by carotenoid 1,2-hydratase: J4558_14785.
